One subsystem of BiGGr 562_58213, a genome-scale metabolic model of Escherichia coli (genome 562.58213): 18 reactions and 31 genes.
The model file names no subsystems; reactions are grouped by the subsystem or pathway that their identifiers have in BiGG, VMH, KEGG or MetaCyc, so a group may be only a fragment of its pathway.

1. Glucose-1-phosphatase, EC 3.1.3.10
   D-glucopyranose 1-phosphate(2-) + H2O → D-glucopyranose + phosphate  (cytosol)
   Genes: KAMOBLFA_01432 or KAMOBLFA_04295 or KAMOBLFA_00006

2. hexokinase (D-glucose:ATP), EC 2.7.1.1, 2.7.1.2
   ATP(4-) + D-glucopyranose → ADP(3-) + D-glucopyranose 6-phosphate(2-) + hydron  (cytosol)
   Genes: KAMOBLFA_01351

3. pyruvate kinase, EC 2.7.1.40
   ADP(3-) + hydron + phosphonatoenolpyruvate → ATP(4-) + pyruvate  (cytosol)
   Genes: KAMOBLFA_01931 or KAMOBLFA_02105

4. glucose-1-phosphate adenylyltransferase, EC 2.7.7.27
   ATP(4-) + D-glucopyranose 1-phosphate(2-) + hydron → ADP alpha-D-glucoside(2-) + diphosphate(3-)  (cytosol)
   Genes: KAMOBLFA_00280

5. phosphoenolpyruvate synthase, EC 2.7.9.2
   ATP(4-) + H2O + pyruvate → adenosine 5'-monophosphate(2-) + 2 hydron + phosphonatoenolpyruvate + phosphate  (cytosol)
   Genes: KAMOBLFA_02078

6. glyceraldehyde-3-phosphate dehydrogenase, EC 1.2.1.12, 1.2.1.59
   glyceraldehyde 3-phosphate(2-) + NAD(1-) + phosphate ⇌ 3-phosphonato-D-glyceroyl phosphate(4-) + hydron + NADH(2-)  (cytosol)
   Genes: KAMOBLFA_02000 or KAMOBLFA_02313

7. phosphoglycerate kinase, EC 2.7.2.3
   3-phosphonato-D-glycerate(3-) + ATP(4-) ⇌ 3-phosphonato-D-glyceroyl phosphate(4-) + ADP(3-)  (cytosol)
   Genes: KAMOBLFA_00844

8. enolase, EC 4.2.1.11
   2-phosphonato-D-glycerate(3-) ⇌ H2O + phosphonatoenolpyruvate  (cytosol)
   Genes: KAMOBLFA_00982

9. phosphofructokinase, EC 2.7.1.11
   ATP(4-) + beta-D-fructofuranose 6-phosphate(2-) → ADP(3-) + beta-D-fructofuranose 1,6-bisphosphate(4-) + hydron  (cytosol)
   Genes: KAMOBLFA_04262 or KAMOBLFA_02058

10. fructose-bisphosphatase, EC 3.1.3.11
   beta-D-fructofuranose 1,6-bisphosphate(4-) + H2O → beta-D-fructofuranose 6-phosphate(2-) + phosphate  (cytosol)
   Genes: KAMOBLFA_03866 or KAMOBLFA_04253 or KAMOBLFA_00006

11. glucose-6-phosphate isomerase, EC 5.3.1.9
   D-glucopyranose 6-phosphate(2-) ⇌ beta-D-fructofuranose 6-phosphate(2-)  (cytosol)
   Genes: KAMOBLFA_04137

12. fructose 6-phosphate aldolase, EC 4.1.2
   beta-D-fructofuranose 6-phosphate(2-) ⇌ dihydroxyacetone + glyceraldehyde 3-phosphate(2-)  (cytosol)
   Genes: KAMOBLFA_02934 or KAMOBLFA_04227

13. fructose-bisphosphate aldolase, EC 4.1.2.13
   beta-D-fructofuranose 1,6-bisphosphate(4-) ⇌ glycerone phosphate(2-) + glyceraldehyde 3-phosphate(2-)  (cytosol)
   Genes: KAMOBLFA_00845 or KAMOBLFA_01634

14. triose-phosphate isomerase, EC 5.3.1.1
   glycerone phosphate(2-) ⇌ glyceraldehyde 3-phosphate(2-)  (cytosol)
   Genes: KAMOBLFA_04259

15. pyruvate dehydrogenase, EC 1.2.1, 1.2.1.51, 1.2.4.1
   coenzyme A(4-) + NAD(1-) + pyruvate → acetyl-CoA(4-) + CO2 + NADH(2-)  (cytosol)
   Genes: KAMOBLFA_03573 and KAMOBLFA_03572 and KAMOBLFA_03574

16. glucose-6-phosphate phosphatase, EC 3.1.3.58, 3.1.3.9
   D-glucopyranose 6-phosphate(2-) + H2O → D-glucopyranose + phosphate  (cytosol)
   Genes: KAMOBLFA_02937 or KAMOBLFA_04373 or KAMOBLFA_01432

17. Glucose-1-phosphatase, EC 3.1.3.10
   D-glucopyranose 1-phosphate(2-) + H2O → D-glucopyranose + phosphate  (periplasm)
   Genes: KAMOBLFA_02754 or KAMOBLFA_03323

18. phosphoglycerate mutase, EC 5.4.2.1, 5.4.2.11, 5.4.2.12
   2-phosphonato-D-glycerate(3-) ⇌ 3-phosphonato-D-glycerate(3-)  (cytosol)
   Genes: KAMOBLFA_03003 or KAMOBLFA_00094

Subsystem: Glycolysis / Gluconeogenesis